Streptomycin biosynthesis in Agathobacter rectalis ATCC 33656
Subsystem of . (ModelSEED/MicrobiomeNotebooks), a genome-scale metabolic model of Agathobacter rectalis ATCC 33656. It holds 3 reactions and 3 genes.
The model file names no subsystems; reactions are grouped by the subsystem or pathway that their identifiers have in BiGG, VMH, KEGG or MetaCyc, so a group may be only a fragment of its pathway.

1. myo-Inositol:NAD+ 2-oxidoreductase (rxn00879_c0), EC 1.1.1.18
   NAD + L-Inositol ⇌ NADH + H+ + 2-Inosose  (cytosol)
   Genes: PDNKFB_15375 or PDNKFB_15390

2. ATP:D-glucose 6-phosphotransferase (rxn00216_c0), EC 2.7.1.1, 2.7.1.2
   ATP + D-Glucose ⇌ ADP + H+ + D-glucose-6-phosphate  (cytosol)
   Genes: PDNKFB_15150

3. 1D-myo-inositol-3-phosphate lyase (isomerizing) (rxn05072_c0), EC 5.5.1.4
   D-glucose-6-phosphate → Inositol 3-phosphate  (cytosol)